One subsystem of reduced_model_S28 (LewisLabUCSD/iCHO3K), a genome-scale metabolic model of an organism or community that the file does not name: 29 reactions and 29 genes.

1. UDP-GlcNAc:betaGal beta-1,3-N-acetylglucosaminyltransferase 3, Golgi apparatus
   udpgalactose + d-galactosyl-n-acylsphingosine → H+ + udp c9h11n2o12p2 + digalactosylceramide  (Golgi apparatus)
   Genes: A4galt

2. Glycolipid 1,6-alpha-D-mannosyltransferase (CHO)
   gdp-d-mannose + alpha-d-mannosyl-beta-d-mannosyl-diacylchitobiosyldiphosphodolichol → H+ + gdp c10h12n5o11p2 + (alpha-d-mannosyl)2-beta-d-mannosyl-diacetylchitobiosyldiphosphodolichol  (cytosol)

3. Glycolipid 1,2-alpha-D-mannosyltransferase
   gdp-d-mannose + (alpha-d-mannosyl)2-beta-d-mannosyl-diacetylchitobiosyldiphosphodolichol → H+ + gdp c10h12n5o11p2 + (alpha-d-mannosyl)3-beta-d-mannosyl-diacetylchitodiphosphodolichol  (cytosol)
   Genes: Alg11 or LOC100765573

4. Glycolipid 1,2-alpha-D-mannosyltransferase
   gdp-d-mannose + (alpha-d-mannosyl)3-beta-d-mannosyl-diacetylchitodiphosphodolichol → H+ + gdp c10h12n5o11p2 + (alpha-d-mannosyl)4-beta-d-mannosyl-diacetylchitobiosyldiphosphodolichol  (cytosol)
   Genes: Alg11 or LOC100765573

5. GAUGE-R06128
   gdp-d-mannose + (glcnac)2 (man)4 (pp-dol)1 ⇌ gdp c10h12n5o11p2 + (alpha-d-mannosyl)4-beta-d-mannosyl-diacetylchitobiosyldiphosphodolichol  (cytosol)

6. glycosylasparaginase, lysosomal
   h2o + n-acetyl-beta-d-glucosaminyl-1,2-alpha-d-mannosyl-1,3-(n-acetyl-beta-d-glucosaminyl-1,2-alpha-d-mannosyl-1,6)-(n-acetyl-beta-d-glucosaminyl-1,4)-beta-d-mannosyl-1,4-n-acetyl-beta-d-glucosaminyl-r → n2m2nmasn (w/o peptide linkage) + protein-linked asparagine residue (n-glycosylation site)  (lysosome)
   Genes: Aga

7. endo-beta-N-acetylglucosaminidase, lysosomal
   h2o + n2m2nmasn (w/o peptide linkage) → n-acetyl-d-glucosamine + reducing glcnac removed form of n2m2nmasn (w/o peptide)  (lysosome)

8. beta-N-acetylhexosaminidase, lysosomal
   3 h2o + reducing glcnac removed form of n2m2nmasn (w/o peptide) → 3 n-acetyl-d-glucosamine + (alpha-d-mannosyl)2-beta-d-mannosyl-n-acetylglucosamine  (lysosome)
   Genes: LOC100756663 or LOC100756951 or LOC100766960 or Hexa or Hexd

9. alpha-mannosidase, lysosomal
   2 h2o + (alpha-d-mannosyl)2-beta-d-mannosyl-n-acetylglucosamine → 2 d-mannose + beta-1,4-mannose-n-acetylglucosamine  (lysosome)
   Genes: Man2b1 or Man2b2

10. beta-mannosidase, lysosomal
   h2o + beta-1,4-mannose-n-acetylglucosamine → n-acetyl-d-glucosamine + d-mannose  (lysosome)
   Genes: Manba or LOC103159932

11. glycosylasparaginase, lysosomal
   h2o + de-fuc form of pa6 → de-fuc form of pa6 (w/o peptide linkage) + protein-linked asparagine residue (n-glycosylation site)  (lysosome)
   Genes: Aga

12. endo-beta-N-acetylglucosaminidase, lysosomal
   h2o + de-fuc form of pa6 (w/o peptide linkage) → n-acetyl-d-glucosamine + de-fuc, reducing glcnac removed form of pa6 (w/o peptide linkage)  (lysosome)

13. sialidase, lysosomal
   2 h2o + de-fuc, reducing glcnac removed form of pa6 (w/o peptide linkage) → de-fuc, reducing glcnac removed, de-sia form of pa6 (w/o peptide linkage) + 2 n-acetylneuraminate  (lysosome)
   Genes: Galns and Glb1 and Neu1 and Ctsa

14. beta-galactosidase, lysosomal
   2 h2o + de-fuc, reducing glcnac removed, de-sia form of pa6 (w/o peptide linkage) → de-fuc, reducing glcnac removed, de-sia, de-gal form of pa6 (w/o peptide linkage) + 2 d-galactose  (lysosome)
   Genes: (Galns and Glb1 and Ctsa) or (Glb1 and Ctsa)

15. beta-N-acetylhexosaminidase, lysosomal
   2 h2o + de-fuc, reducing glcnac removed, de-sia, de-gal form of pa6 (w/o peptide linkage) → 2 n-acetyl-d-glucosamine + (alpha-d-mannosyl)2-beta-d-mannosyl-n-acetylglucosamine  (lysosome)
   Genes: LOC100756663 or LOC100756951 or LOC100766960 or Hexa or Hexd

16. GAUGE-R06238
   gdp-d-mannose + alpha-d-mannosyl-beta-d-mannosyl-diacylchitobiosyldiphosphodolichol ⇌ gdp c10h12n5o11p2 + (glcnac)2 (man)3 (pp-dol)1  (cytosol)
   Genes: Alg2

17. GDP-Man:Man3GlcNAc2-PP-dolichol alpha-1,2-mannosyltransferase (EC 2.4.1.131)
   2 gdp-d-mannose + (glcnac)2 (man)3 (pp-dol)1 ⇌ 2 H+ + 2 gdp c10h12n5o11p2 + (glcnac)2 (man)4 (pp-dol)1  (cytosol)
   Genes: LOC100765573 or Alg11

18. Mannosyl (Alpha-1,6-)-Glycoprotein Beta-1,6-N-Acetyl-Glucosaminyltransferase
   udp-n-acetyl-d-glucosamine + nmser → udp c9h11n2o12p2 + n2mser  (Golgi apparatus)
   Genes: Mgat5b

19. CMP-N-acetylneuraminate:beta-D-galactosyl-(1->4)-N-acetyl-beta-D-glucosamine alpha-(2->6)-N-acetylneuraminyltransferase
   cmp-n-acetylneuraminate + galactosyl, n-acetylglucosaminyl, fucosyl-polypeptide → cmp c9h12n3o8p + n-acetylneuraminate, galactosyl, n-acetylglucosaminyl, fucosyl-polypeptide  (Golgi apparatus)
   Genes: St6gal1 or St6gal2

20. Dolichyl beta-D-glucosyl phosphate flippase (CHO)
   dolichyl beta-d-glucosyl phosphate [cytosol] → dolichyl beta-d-glucosyl phosphate [endoplasmic reticulum]

21. Dolichyl-beta-D-glucosyl-phosphate dolichylphosphohydrolase (CHO)
   h2o + dolichyl beta-d-glucosyl phosphate → H+ + d-glucose + dolichyl phosphate(2-)  (endoplasmic reticulum)

22. dolichol phosphate flippase (CHO)
   dolichyl phosphate(2-) [endoplasmic reticulum] → dolichyl phosphate(2-) [cytosol]

23. Dolichyl-phosphate D-mannosyltransferase (CHO)
   gdp-d-mannose + dolichyl phosphate(2-) → gdp c10h12n5o11p2 + dolichyl phosphate d-mannose  (cytosol)
   Genes: Dpm3 and Dpm2 and Dpm1

24. dolichol-phosphate mannose flippase (CHO)
   dolichyl phosphate d-mannose [cytosol] → dolichyl phosphate d-mannose [endoplasmic reticulum]

25. UDPglucose:dolichyl-phosphate beta-D-glucosyltransferase (CHO), EC 2.4.1.117
   dolichyl phosphate(2-) + udpglucose → udp c9h11n2o12p2 + dolichyl beta-d-glucosyl phosphate  (cytosol)
   Genes: Alg5

26. decaprenyl-diphosphate synthase, EC 2.5.1.91
   7 isopentenyl diphosphate + farnesyl diphosphate → 7 diphosphate + all trans decaprenyl diphosphate  (cytosol)
   Genes: Pdss1 and Pdss2

27. farnesyltranstransferase (trans,trans,cis-geranylgeranyl diphosphate-generating), EC 2.5.1.-
   isopentenyl diphosphate + farnesyl diphosphate → diphosphate + trans,trans,cis-geranylgeranyl diphosphate  (cytosol)
   Genes: Ggps1

28. (2E, 6E)-Farnesyl Diphosphate Synthase
   diphosphate + trans,trans,cis-geranylgeranyl diphosphate ⇌ dimethylallyl diphosphate + farnesyl diphosphate  (cytosol)
   Genes: Ggps1 or Fdps

29. GAUGE-R01658
   dimethylallyl diphosphate [cytosol] + isopentenyl diphosphate [cytosol] ⇌ diphosphate [mitochondrion] + geranyl diphosphate [cytosol]
   Genes: Fdps or Ggps1

Subsystem: N-GLYCAN METABOLISM